One subsystem of 2015_04_02_model (marichards/methanococcus), a genome-scale metabolic model of an organism or community that the file does not name: 32 reactions and 25 genes.
The model file names no subsystems; reactions are grouped by the subsystem or pathway that their identifiers have in BiGG, VMH, KEGG or MetaCyc, so a group may be only a fragment of its pathway.

1. Ribonucleotide reductase: ATP, EC 1.17.4.2
   Reduced thioredoxin + ATP → Oxidized thioredoxin + H2O + dATP  (cytosol)
   Genes: mmp0227

2. ATP:nucleoside-diphosphate phosphatransferase, EC 2.7.4.6
   ATP + dADP ⇌ ADP + dATP  (cytosol)
   Genes: mmp0283

3. ATP:inosine 5'-phosphotransferase, EC 2.7.1.73
   ATP + Inosine ⇌ ADP + IMP  (cytosol)
   Genes: mmp0418

4. IMP 1,2-hydrolase (decyclizing), EC 3.5.4.10
   H2O + IMP ⇌ FAICAR  (cytosol)
   Genes: mmp1373 or mmp1310

5. IMP:NAD+ oxidoreductase, EC 1.1.1.205
   H2O + NAD + IMP ⇌ H + NADH + XMP  (cytosol)
   Genes: mmp0133

6. Xanthosine-5'-phosphate:L-glutamine amido-ligase (AMP-forming), EC 6.3.5.2
   H2O + ATP + L-Glutamine + XMP → H + PPi + L-Glutamate + AMP + GMP  (cytosol)
   Genes: mmp0894 and mmp1445

7. ATP:inosine 5'-phosphotransferase, EC 2.7.1.73
   ATP + Guanosine ⇌ ADP + GMP  (cytosol)
   Genes: mmp0418

8. IMP:L-aspartate ligase (GDP-forming), EC 6.3.4.4
   L-Aspartate + GTP + IMP → 2 H + Phosphate + Adenylosuccinate + GDP  (cytosol)
   Genes: mmp1432

9. N6-(1,2-Dicarboxyethyl)AMP AMP-lyase, EC 4.3.2.2
   Adenylosuccinate ⇌ Fumarate + AMP  (cytosol)
   Genes: mmp0971

10. 1-(5'-Phosphoribosyl)-5-amino-4-(N-succinocarboxamide)-imidazole, EC 4.3.2.2
   SAICAR ⇌ Fumarate + AICAR  (cytosol)
   Genes: mmp0971

11. 10-Formyltetrahydrofolate:5'-phosphoribosyl-5-amino-4-, EC 2.1.2.3
   AICAR + 10-Formyltetrahydrofolate → FAICAR + Tetrahydrofolate  (cytosol)

12. 10-Formyltetrahydrofolate:5'-phosphoribosylglycinamide, EC 2.1.2.2
   H + N-Formyl-GAR + Tetrahydrofolate → GAR + 10-Formyltetrahydrofolate  (cytosol)
   Genes: mmp0178 or mmp0179

13. 1-(5-Phosphoribosyl)-5-amino-4-carboxyimidazole:L-aspartate ligase, EC 6.3.2.6
   5'-Phosphoribosyl-4-carboxy-5-aminoimidazole + ATP + L-Aspartate → 2 H + Phosphate + ADP + SAICAR  (cytosol)
   Genes: mmp0540

14. 5'-Phosphoribosylformylglycinamide:L-glutamine amido-ligase, EC 6.3.5.3
   H2O + ATP + L-Glutamine + N-Formyl-GAR → H + Phosphate + ADP + 5'-Phosphoribosylformylglycinamidine + L-Glutamate  (cytosol)
   Genes: mmp0178 and (mmp0179 or mmp0882) and mmp0179

15. 2-(Formamido)-N1-(5-phosphoribosyl)acetamidine cyclo-ligase, EC 6.3.3.1
   ATP + 5'-Phosphoribosylformylglycinamidine ⇌ H + Phosphate + ADP + AIR  (cytosol)
   Genes: mmp1254 or mmp0882

16. ADPribose ribophosphohydrolase, EC 3.6.1.13
   H2O + ADPribose → ribose-5-phosphate + AMP  (cytosol)
   Genes: mmp0339

17. 5'-Inosinate phosphoribohydrolase, EC 3.2.2.12
   ribose-5-phosphate + HYXN → H2O + IMP  (cytosol)

18. ATP:nucleoside-diphosphate phosphatransferase, EC 2.7.4.6
   ATP + IDP ⇌ ADP + ITP  (cytosol)
   Genes: mmp0283

19. Ribonucleotide reductase: GTP, EC 1.17.4.2
   Reduced thioredoxin + GTP → Oxidized thioredoxin + H2O + dGTP  (cytosol)
   Genes: mmp0227

20. ATP:nucleoside-diphosphate phosphatransferase, EC 2.7.4.6
   ATP + dGDP ⇌ ADP + dGTP  (cytosol)
   Genes: mmp0283

21. 5-Phosphoribosylamine:pyrophosphate phosphoribosyltransferase, EC 2.4.2.14
   H2O + L-Glutamine + PRPP → PPi + L-Glutamate + 5-Phosphoribosylamine  (cytosol)
   Genes: mmp1146

22. 5-Phospho-D-ribosylamine:glycine ligase (ADP-forming), EC 6.3.4.13
   ATP + Glycine + 5-Phosphoribosylamine → H + Phosphate + ADP + GAR  (cytosol)
   Genes: mmp0392

23. 1-(5-Phospho-D-ribosyl)-5-amino-4-imidazolecarboxylate carboxy-lyase, EC 4.1.1.21
   H + 5'-Phosphoribosyl-4-carboxy-5-aminoimidazole → CO2 + AIR  (cytosol)
   Genes: mmp0282

24. AMP:pyrophosphate phosphoribosyltransferase, EC 2.4.2.7, 2.4.2.8
   Adenine + PRPP → PPi + AMP  (cytosol)
   Genes: mmp0660 or mmp0145

25. ATP pyrophosphate-lyase (cyclizing), EC 4.6.1.1
   ATP → PPi + cAMP  (cytosol)
   Genes: mmp1064 or mmp1120

26. ATP:nucleoside-diphosphate phosphatransferase, EC 2.7.4.6
   ATP + GDP ⇌ ADP + GTP  (cytosol)
   Genes: mmp0283

27. ATP phosphohydrolase (protein-secreting), EC 3.6.1.3, 3.6.1.5, 3.6.1.8, 3.6.1.15, 3.6.3.1, 3.6.3.2, 3.6.3.3, 3.6.3.4, 3.6.3.5, 3.6.3.6, 3.6.3.7, 3.6.3.8, 3.6.3.9, 3.6.3.10, 3.6.3.11, 3.6.3.12, 3.6.3.14, 3.6.3.15, 3.6.3.16, 3.6.3.17, 3.6.3.18, 3.6.3.19, 3.6.3.20, 3.6.3.21, 3.6.3.22, 3.6.3.23, 3.6.3.24, 3.6.3.25, 3.6.3.26, 3.6.3.27, 3.6.3.28, 3.6.3.29, 3.6.3.30, 3.6.3.31, 3.6.3.32, 3.6.3.33, 3.6.3.34, 3.6.3.35, 3.6.3.36, 3.6.3.37, 3.6.3.38, 3.6.3.39, 3.6.3.40, 3.6.3.41, 3.6.3.42, 3.6.3.43, 3.6.3.44, 3.6.3.46, 3.6.3.47, 3.6.3.48, 3.6.3.49, 3.6.3.50, 3.6.3.51, 3.6.3.52, 3.6.3.53, 3.6.4.1, 3.6.4.2, 3.6.4.3, 3.6.4.4, 3.6.4.5, 3.6.4.6, 3.6.4.7, 3.6.4.8, 3.6.4.9, 3.6.4.10, 3.6.4.11, 3.6.1.-
   H2O + ATP → H + Phosphate + ADP  (cytosol)

28. rxn04457
   H + 5-Hydroxy-2-oxo-4-ureido-2_5-dihydro-1H-imidazole-5-carboxylate → CO2 + R-Allantoin  (cytosol)

29. rxn04456, EC 4.1.1.-
   H + 5-Hydroxy-2-oxo-4-ureido-2_5-dihydro-1H-imidazole-5-carboxylate → CO2 + Allantoin  (cytosol)

30. ATP:sulfate adenylyltransferase, EC 2.7.7.4
   H + ATP + Sulfate → PPi + APS  (cytosol)
   Genes: mmp0941

31. ATP:adenosine 5'-phosphotransferase, EC 2.7.1.20, 2.7.1.74
   ATP + Adenosine → ADP + AMP  (cytosol)
   Genes: mmp0418

32. ATP:AMP phosphotransferase, EC 2.7.4.3
   ATP + AMP → 2 ADP  (cytosol)
   Genes: mmp1031

Subsystem: Purine metabolism